Cardiolipin Biosynthesis CL(15:0/a-15:0/a-15:0/a-15:0) (SMP0222457)

Organism: Homo sapiens
Category: Metabolite Pathway / Metabolic

Reactions among these elements
1. Dihydroxyacetone phosphate + NADH => Glycerol 3-phosphate + NAD; catalyst: Glycerol-3-phosphate dehydrogenase [NAD(+)], cytoplasmic (GPD1)
2. CDP-DG(15:0/15:0) + Glycerol 3-phosphate => PGP(15:0/15:0) + Cytidine monophosphate; catalyst: CDP-diacylglycerol--glycerol-3-phosphate 3-phosphatidyltransferase, mitochondrial

Proteins
Glycerol-3-phosphate dehydrogenase [NAD(+)], cytoplasmic (GPD1, P21695); 1-Acyl-sn-glycerol-3-phosphate acyltransferase epsilon (AGPAT5, Q9NUQ2); Phosphatidate cytidylyltransferase 2 (CDS2, O95674); CDP-diacylglycerol--glycerol-3-phosphate 3-phosphatidyltransferase, mitochondrial (PGS1, Q32NB8); Phosphatidylglycerophosphatase and protein-tyrosine phosphatase 1 (PTPMT1, Q8WUK0); Cardiolipin synthase (CRLS1, Q9UJA2); Glycerol-3-phosphate acyltransferase

Genes in the diagram
GPAM

Metabolites
CDP-DG(15:0/15:0); Coenzyme A; Cytidine monophosphate; Cytidine triphosphate; Dihydroxyacetone phosphate; Glycerol 3-phosphate; Hydrogen Ion; LysoPA(15:0/0:0); NAD; NADH; Oleoyl-CoA; PA(15:0/15:0); PG(16:0/16:0); PGP(15:0/15:0); Phosphate; Pyrophosphate; Tetradecanoyl-CoA ; Water

Description
Cardiolipin (CL) is an important component of the inner mitochondrial membrane where it constitutes about 20% of the total lipid composition. It is essential for the optimal function of numerous enzymes that are involved in mitochondrial energy metabolism (Wikipedia). Cardiolipin biosynthesis occurs mainly in the mitochondria, but there also exists an alternative synthesis route for CDP-diacylglycerol that takes place in the endoplasmic reticulum. This second route may supplement this pathway. All membrane-localized enzymes are coloured dark green in the image. First, dihydroxyacetone phosphate (or glycerone phosphate) from glycolysis is used by the cytosolic enzyme glycerol-3-phosphate dehydrogenase [NAD(+)] to synthesize sn-glycerol 3-phosphate. Second, the mitochondrial outer membrane enzyme glycerol-3-phosphate acyltransferase esterifies an acyl-group to the sn-1 position of sn-glycerol 3-phosphate to form 1-acyl-sn-glycerol 3-phosphate (lysophosphatidic acid or LPA). Third, the enzyme 1-acyl-sn-glycerol-3-phosphate acyltransferase converts LPA into phosphatidic acid (PA or 1,2-diacyl-sn-glycerol 3-phosphate) by esterifying an acyl-group to the sn-2 position of the glycerol backbone. PA is then transferred to the inner mitochondrial membrane to continue cardiolipin synthesis. Fourth, magnesium-dependent phosphatidate cytidylyltransferase catalyzes the conversion of PA into CDP-diacylglycerol. Fifth, CDP-diacylglycerol--glycerol-3-phosphate 3-phosphatidyltransferase synthesizes phosphatidylglycerophosphate (PGP). Sixth, phosphatidylglycerophosphatase and protein-tyrosine phosphatase dephosphorylates PGP to form phosphatidylglycerol (PG). Last, cardiolipin synthase catalyzes the synthesis of cardiolipin by transferring a phosphatidyl group from a second CDP-diacylglycerol to PG. It requires a divalent metal cation cofactor.

References
PMID 21173190, PMID 22409430, PMID 18238778, PMID 16460752, PMID 24549054, PMID 7772607, PMID 14702039, PMID 17974005